S_salivarius (behzadk/ParaGEM), a genome-scale metabolic model of an organism or community that the file does not name: subsystems with one or two reactions
The model file names no subsystems; reactions are grouped by the subsystem or pathway that their identifiers have in BiGG, VMH, KEGG or MetaCyc, so a group may be only a fragment of its pathway.

1. 2 succinyl 6 hydroxy 2 4 cyclohexadiene 1 carboxylate synthase, EC 2.2.1.9, 2.5.1.64, 4.1.1.71
   2-Oxoglutarate + H+ + Isochorismate => 2-Succinyl-6-hydroxy-2,4-cyclohexadiene-1-carboxylate + CO2 + Pyruvate  (cytosol)
Subsystem: Ubiquinone and other terpenoid-quinone biosynthesis

1. 6-phospho-beta-galactosidase
   H2O + Lactose-6-phosphate => D-Glucose + D-Galactose 6-phosphate  (cytosol)
2. Galactose-6-phosphate isomerase
   D-Galactose 6-phosphate <=> D-Tagatose 6-phosphate  (cytosol)
Subsystem: Galactose metabolism

1. Acetolactate decarboxylase, EC 4.1.1.5
   (S)-2-Acetolactate + H+ => CO2 + R Acetoin  (cytosol)
   Genes: DSM20560_01378
Subsystem: Carbohydrate Metabolism

1. Acyl Carrier Protein Synthase, EC 3.6.1.-
   Coenzyme A + H2O => 2 H+ + Pantetheine 4'-phosphate + Adenosine 3',5'-bisphosphate  (cytosol)
   Genes: DSM20560_01061
Subsystem: Vitamins and Cofactor Biosynthesis

1. Acetoin dehydrogenase
   Coenzyme A + Nicotinamide adenine dinucleotide + R Acetoin => Acetaldehyde + Acetyl-CoA + H+ + Nicotinamide adenine dinucleotide - reduced  (cytosol)
   Genes: DSM20560_00089 and DSM20560_00090 and DSM20560_00091 and DSM20560_01462
Subsystem: Alternate Carbon, Butanediol Metabolism

1. Acylphosphatase (2), EC 3.6.1.7
   Acetyl phosphate + H2O => Acetate + H+ + Phosphate  (cytosol)
   Genes: DSM20560_01681
Subsystem: Pyruvate Met

1. Adenylate kinase (d form)
   DAMP + DATP <=> 2 DADP  (cytosol)
   Genes: DSM20560_01132
Subsystem: Nucleotides

1. Phosphoribosylaminoimidazole carboxylase  ATP dependent
   5-amino-1-(5-phospho-D-ribosyl)imidazole + ATP + CO2 + H2O => 5-amino-1-(5-phospho-D-ribosyl)imidazole-4-carboxylate + ADP + 2 H+ + Phosphate  (cytosol)
   Genes: DSM20560_00020 and DSM20560_00021
Subsystem: Purine metabolism (De novo)

1. Phosphoribosylaminoimidazole carboxylase, EC 4.1.1.21
   5-amino-1-(5-phospho-D-ribosyl)imidazole + CO2 <=> 5-amino-1-(5-phospho-D-ribosyl)imidazole-4-carboxylate + H+  (cytosol)
Subsystem: IMP Biosynthesis

1. Anthranilate synthase 2, EC 4.1.3.27
   Chorismate + Ammonium => Anthranilate + H+ + H2O + Pyruvate  (cytosol)
   Genes: DSM20560_00593 and DSM20560_00594
Subsystem: Phenylalanine, tyrosine and tryptophan biosynthesis

1. L-arginine transport via ABC system, EC 3.6.3.21
   ATP [cytosol] + H2O [cytosol] + L-Arginine [extracellular space] => ADP [cytosol] + L-Arginine [cytosol] + H+ [cytosol] + Phosphate [cytosol]
   Genes: DSM20560_00687 and DSM20560_01342 and DSM20560_01344
2. L-threonine transport via ABC system
   ATP [cytosol] + H2O [cytosol] + L-Threonine [extracellular space] => ADP [cytosol] + H+ [cytosol] + Phosphate [cytosol] + L-Threonine [cytosol]
   Genes: DSM20560_01764 and DSM20560_01765 and DSM20560_01766 and DSM20560_01767 and DSM20560_01768
Subsystem: ATP-driven transport

1. D amino acid oxidase, EC 1.4.3.3
   D-Alanine + H2O + O2 => Hydrogen peroxide + Ammonium + Pyruvate  (cytosol)
   Genes: DSM20560_01984
Subsystem: Other Amino Acid Metabolism

1. Dihydroxyacetone kinase, EC 2.7.1.29
   ATP + Dihydroxyacetone => ADP + Dihydroxyacetone phosphate + H+  (cytosol)
   Genes: DSM20560_00793
Subsystem: Glycerolipid metabolism

1. Dihydroneopterin aldolase
   Dihydroneopterin => Glycolaldehyde + 2 Amino 4 hydroxy 6 hydroxymethyl 7 8 dihydropteridine  (cytosol)
   Genes: DSM20560_00656
2. PABB, EC 2.6.1.85
   Chorismate + Ammonium => 4-amino-4-deoxychorismate + H2O  (cytosol)
   Genes: DSM20560_00959
Subsystem: Folate biosynthesis

1. Fatty acid  CoA ligase  tetradecanoate
   ATP + Coenzyme A + Tetradecanoate (n-C14:0) => AMP + Diphosphate + Tetradecanoyl-CoA (n-C14:0CoA)  (cytosol)
2. Fatty acid  CoA ligase  octadecanoate, EC 6.2.1.3
   ATP + Coenzyme A + Octadecanoate (n-C18:0) => AMP + Diphosphate + Stearyl CoA n C180CoA  (cytosol)
Subsystem: Fatty Acid Degradation

1. Fatty acid  CoA ligase  hexadecanoate, EC 6.2.1.3
   ATP + Coenzyme A + Hexadecanoate (n-C16:0) => AMP + Palmitoyl-CoA (n-C16:0CoA) + Diphosphate  (cytosol)
Subsystem: Fatty acid activation

1. FAO10
   ATP + 9 Coenzyme A + 7 Flavin adenine dinucleotide oxidized + 8 H2O + 8 Nicotinamide adenine dinucleotide + Octadecenoate (n-C18:1) => 9 Acetyl-CoA + AMP + 7 Flavin adenine dinucleotide reduced + 8 H+ + 8 Nicotinamide adenine dinucleotide - reduced + Diphosphate  (cytosol)
2. Fatty acid synthase  n C140, EC 2.3.1.85
   Dodecanoate (n-C12:0) + 3 H+ + Malonyl-CoA + 2 Nicotinamide adenine dinucleotide phosphate - reduced => CO2 + Coenzyme A + H2O + 2 Nicotinamide adenine dinucleotide phosphate + Tetradecanoate (n-C14:0)  (cytosol)
Subsystem: Fatty Acid Metabolism

1. D Fructose 1 phosphate D glyceraldehyde 3 phosphate lyase, EC 4.1.2.13
   D-Fructose 1-phosphate <=> Dihydroxyacetone phosphate + D-Glyceraldehyde  (cytosol)
   Genes: DSM20560_01142
Subsystem: Fructose and mannose metabolism

1. FMN dependent monooxygenase  ethanesulfonate
   O2 + Ethanesulfonate + Flavin mononucleotide reduced => Acetaldehyde + FMN + H+ + H2O + Sulfite  (cytosol)
2. Sulfite reductase  NADPH2, EC 1.8.1.2
   4 H+ + 3 Nicotinamide adenine dinucleotide phosphate - reduced + Sulfite => 3 H2O + Hydrogen sulfide + 3 Nicotinamide adenine dinucleotide phosphate  (cytosol)
   Genes: DSM20560_01907
Subsystem: Phosphate and sulfur

1. FMN reductase  NADPH dependent
   FMN + H+ + Nicotinamide adenine dinucleotide phosphate - reduced => Nicotinamide adenine dinucleotide phosphate + Flavin mononucleotide reduced  (cytosol)
   Genes: DSM20560_01534
Subsystem: Membrane bioenergetics

1. Glycerol-3-phosphate cytidylyltransferase, EC 2.7.7.39
   CTP + Glycerol 3-phosphate + H+ => Diphosphate + CDPglycerol  (cytosol)
Subsystem: Teichoic acid biosynthesis

1. Glutamine synthetase, EC 6.3.1.2
   ATP + L-Glutamate + Ammonium => ADP + L-Glutamine + H+ + Phosphate  (cytosol)
   Genes: DSM20560_00389
2. Glutamate dehydrogenase (NADP), EC 1.4.1.4
   L-Glutamate + H2O + Nicotinamide adenine dinucleotide phosphate <=> 2-Oxoglutarate + H+ + Nicotinamide adenine dinucleotide phosphate - reduced + Ammonium  (cytosol)
   Genes: DSM20560_01264
Subsystem: Glutamate metabolism

1. D glutamate transport in via proton symport
   H+ [extracellular space] + D-Glutamate [extracellular space] => D-Glutamate [cytosol] + H+ [cytosol]
Subsystem: DGLU transport

1. Glyoxalate carboligase, EC 4.1.1.47
   2 Glyoxylate + H+ => 2-Hydroxy-3-oxopropanoate + CO2  (cytosol)
2. Glycerate kinase, EC 2.7.1.31
   ATP + (R)-Glycerate => 3-Phospho-D-glycerate + ADP + H+  (cytosol)
   Genes: DSM20560_00192
Subsystem: Glyoxylate Metabolism

1. Glycogen hydrolysis by samylases
   1124 H2O + Glycogen (n=1500 repeat units) (glc alpha 1,4/6 glc) => 750 D-Glucose + 375 Maltose  (extracellular space)
   Genes: DSM20560_01954
Subsystem: Glycogen Metabolism

1. Glycine oxidase, EC 1.4.3.19, 1.4.3.3
   Glycine + H2O + O2 => Glyoxylate + Hydrogen peroxide + Ammonium  (cytosol)
   Genes: DSM20560_01984
Subsystem: Glyoxylate and dicarboxylate metabolism

1. Glyoxalase I; Ni-dependent, EC 4.4.1.5
   (R)-S-Lactoylglutathione <=> Reduced glutathione + Methylglyoxal  (cytosol)
   Genes: DSM20560_00664
Subsystem: Calvin cycle/Pentose phosphate pathway

1. Glutathione peridoxase, EC 1.11.1.9
   2 Reduced glutathione + Hydrogen peroxide => Oxidized glutathione + 2 H2O  (cytosol)
   Genes: DSM20560_00830
Subsystem: Glutathione metabolism

1. Isobutyryl-CoA mutase, EC 5.4.99.13
   Butanoyl-CoA <=> Isobutyryl-CoA  (cytosol)
Subsystem: Central Metabolism

1. Alpha glucosidase, EC 3.2.1.20
   H2O + Maltose => 2 D-Glucose  (cytosol)
   Genes: DSM20560_00805 or DSM20560_01447
Subsystem: Starch and sucrose metabolism

1. Myo Inositol 1 phosphate synthase, EC 5.5.1.4
   D-Glucose 6-phosphate => 1D-myo-Inositol 1-phosphate  (cytosol)
Subsystem: Inositol phosphate metabolism

1. 5,10-methylenetetrahydrofolate reductase (Ferredoxin) Electron bifurcating
   H+ + 5,10-Methylenetetrahydrofolate + 2 Nicotinamide adenine dinucleotide - reduced + Ferredoxin (oxidized form 4:2) <=> 5-Methyltetrahydrofolate + 2 Nicotinamide adenine dinucleotide + Ferredoxin (reduced form 4:2)  (cytosol)
Subsystem: Wood Ljungadhl Pathway

1. NAPRTase, EC 2.4.2.11
   H+ + Nicotinate + 5-Phospho-alpha-D-ribose 1-diphosphate => Nicotinate D-ribonucleotide + Diphosphate  (cytosol)
   Genes: DSM20560_01663
Subsystem: Nicotinate and nicotinamide metabolism

1. Nucleoside diphosphate kinase  ATPIDP, EC 2.7.4.6
   ATP + IDP => ADP + ITP  (cytosol)
   Genes: DSM20560_01370
Subsystem: Purine metabolism

1. Nucleoside-triphosphatase (ATP), EC 3.6.4.9
   ATP + H2O => ADP + H+ + Phosphate  (cytosol)
   Genes: DSM20560_00375 or DSM20560_00879 or DSM20560_00996 or DSM20560_01011
2. ATP maintenance requirement, EC 3.6.1.15, 3.6.1.3, 3.6.1.5
   ATP + H2O => ADP + H+ + Phosphate  (cytosol)
   Genes: none (spontaneous)
Subsystem: Biomass and maintenance functions

1. NTRARz
   Nitrate + Reduced thioredoxin => H2O + Nitrite + Oxidized thioredoxin  (cytosol)
   Genes: DSM20560_01848
Subsystem: Nitrite metabolism

1. Nitrite Reductase (Menaquinole-8, periplasm)
   3 Menaquinol 8 [cytosol] + 2 H+ [periplasm] + Nitrite [periplasm] => 3 Menaquinone 8 [cytosol] + 2 H2O [periplasm] + Ammonium [periplasm]
Subsystem: Nitrogen metabolism

1. Pyruvate dehydrogenase (lipoamide), EC 1.2.4.1
   H+ + Pyruvate + Lipoamide => CO2 + S-Acetyldihydrolipoamide  (cytosol)
   Genes: DSM20560_00270
2. Pyruvate dehydrogenase (dihydrolipoamide) reversible, EC 2.3.1.12
   Coenzyme A + S-Acetyldihydrolipoamide <=> Acetyl-CoA + Dihydrolipoamide  (cytosol)
Subsystem: Gluconeogenesis

1. Pyruvate dehydrogenase (dihydrolipoamide dehydrogenase) reversible, EC 1.8.1.4
   Nicotinamide adenine dinucleotide + Dihydrolipoamide => H+ + Nicotinamide adenine dinucleotide - reduced + Lipoamide  (cytosol)
   Genes: DSM20560_00092 or DSM20560_00270 or DSM20560_01462
Subsystem: TCA cycle

1. Inorganic diphosphatase, EC 3.6.1.1
   H2O + Diphosphate => H+ + 2 Phosphate  (cytosol)
   Genes: DSM20560_00630 or DSM20560_01312
2. Phosphoenolpyruvate carboxylase, EC 4.1.1.31
   CO2 + H2O + Phosphoenolpyruvate => H+ + Oxaloacetate + Phosphate  (cytosol)
   Genes: DSM20560_02034
Subsystem: Anaplerotic Reactions

1. Pyridoxal oxidase, EC 1.4.3.5
   2 Hydrogen peroxide + Pyridoxamine => 2 H2O + Ammonium + 0.5 O2 + Pyridoxal  (cytosol)
Subsystem: Pyridoxine Metabolism

1. Raffinose hydrolyzing enzyme, EC 3.2.1.26
   H2O + Raffinose => D-Fructose + Melibiose  (cytosol)
   Genes: DSM20560_00429 or DSM20560_00904
Subsystem: Raffinose Metabolism

1. Succinyl-coA reductase (NADPH), EC 1.2.1.76
   H+ + Nicotinamide adenine dinucleotide phosphate - reduced + Succinyl-CoA <=> Coenzyme A + Nicotinamide adenine dinucleotide phosphate + Succinic semialdehyde  (cytosol)
   Genes: DSM20560_02003
Subsystem: Oxidoreduction of electron transfer metabolites

1. Tag O reaction for initiation of teichoic acid
   2 H2O + UDP-N-acetyl-D-glucosamine => N-Acetyl-D-glucosamine + 2 H+ + Phosphate + UMP  (cytosol)
Subsystem: Cell wall biosynthesis

1. DTDP-4-dehydrorhamnose reductase, EC 1.1.1.133
   DTDP-L-rhamnose + Nicotinamide adenine dinucleotide phosphate <=> DTDP-4-dehydro-6-deoxy-L-mannose + H+ + Nicotinamide adenine dinucleotide phosphate - reduced  (cytosol)
   Genes: DSM20560_00703
Subsystem: Lipopolysaccharide biosynthesis

1. L-allo-Threonine Aldolase, EC 4.1.2.5
   L-Allo-threonine => Acetaldehyde + Glycine  (cytosol)
   Genes: DSM20560_00949
2. Threonine aldolase, EC 4.1.2.5
   L-Threonine => Acetaldehyde + Glycine  (cytosol)
   Genes: DSM20560_00949
Subsystem: Glycine, serine, alanine, and threonine metabolism

1. Thiaminase, EC 3.5.99.2
   H2O + Thiamin => 4-Amino-5-hydroxymethyl-2-methylpyrimidine + 4-Methyl-5-(2-hydroxyethyl)-thiazole + H+  (cytosol)
Subsystem: Thiamine metabolism

1. Tryptophan transaminase, EC 2.6.1.27
   2-Oxoglutarate + L-Tryptophan <=> L-Glutamate + Indolepyruvate  (cytosol)
   Genes: DSM20560_00728
Subsystem: Tryptophan metabolism

1. Thiosulfate Reductase, EC 2.8.1.3
   2 Reduced glutathione + Thiosulfate <=> Oxidized glutathione + Hydrogen sulfide + Sulfite  (cytosol)
Subsystem: Sulfur metabolism

1. UDP-N-acetyl-D-glucosamine 2-epimerase (Hydrolysis), EC 5.1.3.7
   H2O + UDP-N-acetyl-D-glucosamine => N-Acetyl-D-mannosamine + H+ + UDP  (cytosol)
   Genes: DSM20560_01072
Subsystem: Aminosugar metabolism

1. 4 amino 5 hydroxymethyl 2 methylpyrimidine synthetase
   5-amino-1-(5-phospho-D-ribosyl)imidazole + H2O => 4-Amino-5-hydroxymethyl-2-methylpyrimidine + Glycolaldehyde + 0.5 O2 + Phosphate  (cytosol)
Subsystem: Coenzymes and prosthetic groups